BiGGr 562_63820: Nucleotide Metabolism
Organism: Escherichia coli (genome 562.63820)
9 reactions and 9 genes.
The model file names no subsystems; reactions are grouped by the subsystem or pathway that their identifiers have in BiGG, VMH, KEGG or MetaCyc, so a group may be only a fragment of its pathway.

1. cytidine kinase (GTP)
   cytidine + GTP(4-) -> cytidine 5'-monophosphate(2-) + GDP(3-) + hydron  (cytosol)
   Genes: NKCNECJK_01768

2. deoxyuridine phosphorylase
   2'-deoxyuridine + phosphate <-> 2-deoxy-alpha-D-ribose 1-phosphate(2-) + uracil  (cytosol)
   Genes: NKCNECJK_03925 or NKCNECJK_03923

3. purine-nucleoside phosphorylase (Deoxyadenosine)
   2'-deoxyadenosine + phosphate <-> 2-deoxy-alpha-D-ribose 1-phosphate(2-) + adenine  (cytosol)
   Genes: NKCNECJK_03923

4. uridine kinase (ATP:Uridine)
   ATP(4-) + uridine -> ADP(3-) + hydron + uridine 5'-monophosphate(2-)  (cytosol)
   Genes: NKCNECJK_01768

5. Nucleoside triphosphate pyrophosphorylase (gtp)
   GTP(4-) + H2O -> guanosine 5'-monophosphate(2-) + hydron + diphosphate(3-)  (cytosol)
   Genes: NKCNECJK_03800 or NKCNECJK_01066

6. ADPribose diphosphatase
   ADP-D-ribose(2-) + H2O -> adenosine 5'-monophosphate(2-) + 2 hydron + D-ribofuranose 5-phosphate(2-)  (cytosol)
   Genes: NKCNECJK_00353 or NKCNECJK_00679

7. Nucleoside triphosphate pyrophosphorylase (itp)
   H2O + ITP(4-) -> hydron + IMP(2-) + diphosphate(3-)  (cytosol)
   Genes: NKCNECJK_00873

8. Nucleoside triphosphate pyrophosphorylase (xtp)
   H2O + XTP(4-) -> hydron + diphosphate(3-) + 5'-xanthylate(2-)  (cytosol)
   Genes: NKCNECJK_00873

9. pyridoxamine kinase
   ATP(4-) + pyridoxaminium(1+) -> ADP(3-) + hydron + pyridoxamine 5'-phosphate(1-)  (cytosol)
   Genes: NKCNECJK_01429

Genes: NKCNECJK_01768, NKCNECJK_03925, NKCNECJK_03923, NKCNECJK_03800, NKCNECJK_01066, NKCNECJK_00353, NKCNECJK_00679, NKCNECJK_00873, NKCNECJK_01429